Tetrahydrobiopterin metabolism in Haemophilus influenzae R2846
Subsystem of AGORA 1.03 Haemophilus influenzae R2846, a genome-scale metabolic model of Haemophilus influenzae R2846. It holds 3 reactions and 2 genes.

1. 6, 7-Dihydropteridine Reductase (DHPR), EC 1.5.1.34
   6,7-dihydrobiopterin + H+ + NADH -> NAD+ + 5,6,7,8-tetrahydrobiopterin  (cytosol)
   Genes: g.545.peg.1189

2. GTP Cyclohydrolase I (GTPCI), EC 3.5.4.16
   GTP + H2O -> 7,8-dihydroneopterin 3-triphosphate(4-) + Formate + H+  (cytosol)
   Genes: 262727.1.peg.774

3. NADPH:6, 7-Dihydropteridine Oxidoreductase Ec:1.5.1.34 (r0398)
   6,7-dihydrobiopterin + H+ + NADPH -> NADP+ + 5,6,7,8-tetrahydrobiopterin  (cytosol)
   Genes: g.545.peg.1189